AGORA2 Escherichia coli KTE209: Xenobiotics metabolism
Organism: Escherichia coli KTE209
34 reactions and 41 genes.

1. 2-Aryl-2-methylmalonate carboxy-lyase
   2-Aryl-2-methylmalonate + proton <-> 2-Arylpropionate + Carbon dioxide  (cytosol)
   Genes: A15S_RS21570 or WP_001617159.1

2. alcophosphamide:NAD+ oxidoreductase
   Aldophosphamide + proton + Nicotinamide adenine dinucleotide - reduced <-> Alcophosphamide + Nicotinamide adenine dinucleotide  (cytosol)
   Genes: A15S_RS04530 or A15S_RS15090 or A15S_RS08850 or WP_000737369.1 or A15S_RS11135 or A15S_RS03640 or A15S_RS13490 or A15S_RS07435 or WP_000234746.1 or WP_001528388.1

3. 2-carboxybenzaldehyde dehydrogenase
   Water + Nicotinamide adenine dinucleotide + o-Formylbenzoic acid <-> 2 proton + Nicotinamide adenine dinucleotide - reduced + Phthalate  (cytosol)
   Genes: WP_001289179.1 or WP_000799949.1 or A15S_RS15895

4. Cyclohexylamine:oxygen oxidoreductase (deaminating)
   Cyclohexylamine + Water + O2 -> Cyclohexanone + Hydrogen peroxide + Ammonium  (cytosol)
   Genes: A15S_RS20450 or WP_001094473.1

5. cis-3-Chloro-2-propene-1-ol:NAD+ oxidoreductase
   cis-3-Chloro-2-propene-1-ol + Nicotinamide adenine dinucleotide <-> cis-3-Chloroallyl aldehyde + proton + Nicotinamide adenine dinucleotide - reduced  (cytosol)
   Genes: A15S_RS07435 or A15S_RS13490 or WP_000234746.1 or WP_001528388.1 or A15S_RS04530 or A15S_RS08850 or A15S_RS15090 or WP_000737369.1 or A15S_RS11135 or A15S_RS03640

6. Cephalosporin-C acetylhdrolase
   Cephalosporin C + Water <-> Acetate + Deacetylcephalosporin C + proton  (cytosol)
   Genes: WP_001298606.1

7. Malonyl-CoA:3,4-dichloroaniline N-malonyltransferase
   3,4-Dichloroaniline + Malonyl-CoA <-> N-(3,4-Dichlorophenyl)-malonamate + Coenzyme A  (cytosol)
   Genes: WP_000187876.1 or A15S_RS03710

8. Dichloromethane chloride-lyase (chloride-hydrolysing)
   Dichloromethane + Water <-> 2 Hydrochloric Acid + formaldehyde  (cytosol)
   Genes: A15S_RS13955 or A15S_RS17750 or WP_000281692.1

9. formaldehyde:NAD+ oxidoreductase (mycothiol-formylating)
   formaldehyde + Mycothiol + Nicotinamide adenine dinucleotide <-> proton + Nicotinamide adenine dinucleotide - reduced + S-Formylmycothiol  (cytosol)
   Genes: A15S_RS15895 or WP_001289179.1 or WP_000799949.1

10. 5,6-dihydro-5-fluorouracil amidohydrolase
   5,6-Dihydro-5-fluorouracil + Water <-> alpha-Fluoro-beta-ureidopropionic acid + proton  (cytosol)
   Genes: A15S_RS00630 or A15S_RS11710

11. 5-deoxy-5-fluorocytidine aminohydrolase
   5-Deoxy-5-fluorocytidine + Water + proton <-> 5-Deoxy-5-fluorouridine + Ammonium  (cytosol)
   Genes: A15S_RS07985

12. N-Formimino-L-aspartate iminohydrolase
   Water + N-Formimino-L-aspartate <-> N-Formyl-L-aspartate + Ammonium  (cytosol)
   Genes: A15S_RS08050

13. ATP:5-fluorodeoxyuridine 5-phosphotransferase
   5-Fluorodeoxyuridine + ATP <-> 5-Fluorodeoxyuridine monophosphate + ADP  (cytosol)
   Genes: WP_001173653.1

14. ATP:5-fluorouridine 5-phosphotransferase
   5-Fluorouridine + ATP <-> 5-Fluorouridine monophosphate + ADP  (cytosol)
   Genes: A15S_RS19555 or WP_000808349.1

15. 5-fluorouridine monophosphate:diphosphate phospho-alpha-D-ribosyl-transferase
   5-Fluorouracil + proton + 5-Phospho-alpha-D-ribose 1-diphosphate <-> 5-Fluorouridine monophosphate + Diphosphate  (cytosol)
   Genes: A15S_RS21820 or WP_000334221.1

16. ATP:guanidinoethyyl-methyl-phosphate phosphotransferase
   ATP + Guanidinoethyl methyl phosphate <-> ADP + proton + N-Phosphoguanidinoethyl methyl phosphate  (cytosol)
   Genes: A15S_RS21060 or WP_001296288.1

17. 4-Hydroxybenzoylformate carboxy-lyase
   4-Hydroxybenzoylformate + proton <-> 4-Hydroxybenzaldehyde (iJN746) + Carbon dioxide  (cytosol)
   Genes: A15S_RS0124935

18. Trichloroethanol:NAD+ Oxidoreductase, EC 1.1.1.1
   Chloral Hydrate + proton + Nicotinamide adenine dinucleotide - reduced -> Trichloroethanol + Water + Nicotinamide adenine dinucleotide  (cytosol)
   Genes: A15S_RS03640 or A15S_RS11135 or WP_000737369.1 or A15S_RS04530 or A15S_RS15090 or A15S_RS08850 or WP_001528388.1 or A15S_RS13490 or A15S_RS07435 or WP_000234746.1

19. 4-Hydroxymethylsalicylaldehyde: NAD+ Oxidoreductase
   2-Hydroxy-4-hydroxymethyl-benzaldehyde + Water + Nicotinamide adenine dinucleotide <-> 4-Hydroxymethylsalicylate + 2 proton + Nicotinamide adenine dinucleotide - reduced  (cytosol)
   Genes: WP_000799949.1 or WP_001289179.1 or A15S_RS15895

20. 1-Hydroxy-2-naphthaldehyde: NAD+ Oxidoreductase
   1-Hydroxy-2-naphthaldehyde + Water + Nicotinamide adenine dinucleotide <-> 1-Hydroxy-2-naphthoate + 2 proton + Nicotinamide adenine dinucleotide - reduced  (cytosol)
   Genes: A15S_RS15895 or WP_000799949.1 or WP_001289179.1

21. 2-hydroxy-6-oxocyclohexane-1-carbonyl-CoA hydrolase (decyclizing)
   6-Oxo-2-hydroxycyclohexane-1-carboxyl-CoA + Water <-> 3-Hydroxypimelyl-CoA + proton  (cytosol)
   Genes: A15S_RS22570 or A15S_RS08775

22. 4-hydroxy-5-phenyltetrahydro-1,3-oxazin-2-one:NAD+ oxidoreductase
   4-Hydroxy-5-phenyltetrahydro-1,3-oxazin-2-one + Nicotinamide adenine dinucleotide <-> 5-Phenyl-1,3-oxazinane-2,4-dione + proton + Nicotinamide adenine dinucleotide - reduced  (cytosol)
   Genes: WP_001528388.1 or WP_000234746.1 or A15S_RS13490 or A15S_RS07435 or A15S_RS03640 or A15S_RS11135 or WP_000737369.1 or A15S_RS15090 or A15S_RS08850 or A15S_RS04530

23. 3-Isopropylbut-3-enoyl-CoA thioesterase
   3-Isopropylbut-3-enoyl-CoA + Water <-> 3-Isopropylbut-3-enoic acid + Coenzyme A + 2 proton  (cytosol)
   Genes: A15S_RS22570 or A15S_RS08775

24. 2-Ketocyclohexane-1-carboxyl-CoA Hydrolase
   2-Oxocyclohexane-1-carbonyl-CoA + Water <-> 2 proton + Pimeloyl-CoA  (cytosol)
   Genes: A15S_RS08775 or A15S_RS22570

25. ATP:5-methyldeoxycytidine-5-phosphate phosphotransferase
   ATP + Deoxy-5-methylcytidylate <-> 5-Methyldeoxycytidine diphosphate + ADP  (cytosol)
   Genes: WP_000224573.1

26. 3-Methylsalicylaldehyde: NAD+ Oxidoreductase
   Water + 2-Hydroxy-3-methylbenzaldehyde + Nicotinamide adenine dinucleotide <-> 3-Methylsalicylate + 2 proton + Nicotinamide adenine dinucleotide - reduced  (cytosol)
   Genes: WP_000799949.1 or WP_001289179.1 or A15S_RS15895

27. 1-Naphthaldehyde: NAD+ Oxidoreductase
   1-Naphthaldehyde + Water + Nicotinamide adenine dinucleotide <-> alpha-Naphthoic acid + 2 proton + Nicotinamide adenine dinucleotide - reduced  (cytosol)
   Genes: A15S_RS15895 or WP_001289179.1 or WP_000799949.1

28. 2-Naphthaldehyde: NAD+ Oxidoreductase
   2-Naphthaldehyde + Water + Nicotinamide adenine dinucleotide <-> beta-Naphthoic acid + 2 proton + Nicotinamide adenine dinucleotide - reduced  (cytosol)
   Genes: A15S_RS15895 or WP_001289179.1 or WP_000799949.1

29. Penicillin hydrolase
   Water + Penicillin <-> proton + Penicilloic acid  (cytosol)
   Genes: A15S_RS00630 or A15S_RS11710

30. Penicillin G Hydrolase
   Water + Penicillin G -> Benzylpenicilloic acid + proton  (cytosol)
   Genes: A15S_RS00630 or A15S_RS11710

31. 2-phenyl-1,3-propanediol monocarbamate:NAD+ oxidoreductase
   2-Phenyl-1,3-propanediol monocarbamate + Nicotinamide adenine dinucleotide <-> 3-Carbamoyl-2-phenylpropionaldehyde + proton + Nicotinamide adenine dinucleotide - reduced  (cytosol)
   Genes: WP_000234746.1 or A15S_RS13490 or A15S_RS07435 or WP_001528388.1 or A15S_RS08850 or A15S_RS15090 or A15S_RS04530 or WP_000737369.1 or A15S_RS11135 or A15S_RS03640

32. trans-3-Chloro-2-propene-1-ol:NAD+ oxidoreductase
   Nicotinamide adenine dinucleotide + trans-3-Chloro-2-propene-1-ol <-> proton + Nicotinamide adenine dinucleotide - reduced + trans-3-Chloroallyl aldehyde  (cytosol)
   Genes: WP_000737369.1 or A15S_RS04530 or A15S_RS08850 or A15S_RS15090 or A15S_RS03640 or A15S_RS11135 or A15S_RS07435 or A15S_RS13490 or WP_000234746.1 or WP_001528388.1

33. 6-thioinosine 5-monophosphate:NAD+ oxidoreductase
   6-Thioinosine 5-monophosphate + Water + Nicotinamide adenine dinucleotide <-> 6-Thioxanthine 5-monophosphate + proton + Nicotinamide adenine dinucleotide - reduced  (cytosol)
   Genes: WP_001296289.1

34. ATP:viomycin O-phosphotransferase
   ATP + Viomycin <-> ADP + proton + O-Phosphoviomycin  (cytosol)
   Genes: WP_000002907.1 or A15S_RS12625